# Fatty acid biosynthesis - Providencia stuartii ATCC 33672
KEGG pathway psx00061
Organism: Providencia stuartii ATCC 33672 (Prokaryotes > Bacteria > Enterobacteria > Providencia)
Projected from a reference pathway through KEGG orthologs, so not all of it need apply to this organism.
Class: Metabolism > Lipid metabolism

Fatty acid biosynthesis, elongation (module M00083, complete in this genome):
Step 1: Acetyl-[acyl-carrier protein] + Malonyl-[acyl-carrier protein] => Acetoacetyl-[acp]. Acetyl-[acyl-carrier protein] + Malonyl-[acyl-carrier protein] <=> Acetoacetyl-[acp] + CO2 + Acyl-carrier protein (R04355, EC 2.3.1.179, 2.3.1.41). Catalysed by 3-oxoacyl-[acyl-carrier-protein] synthase I: fabB (DR96_3687); 3-oxoacyl-[acyl-carrier-protein] synthase II: fabF (DR96_3496).
Step 2: Acetoacetyl-[acp] <=> (3R)-3-Hydroxybutanoyl-[acyl-carrier protein]. (3R)-3-Hydroxybutanoyl-[acyl-carrier protein] + NADP+ <=> Acetoacetyl-[acp] + NADPH + H+ (R04533, EC 1.1.1.100). Catalysed by 3-oxoacyl-[acyl-carrier protein] reductase: DR96_1175, DR96_1411, fabG (DR96_3498).
Step 3: (3R)-3-Hydroxybutanoyl-[acyl-carrier protein] <=> But-2-enoyl-[acyl-carrier protein]. (3R)-3-Hydroxybutanoyl-[acyl-carrier protein] <=> But-2-enoyl-[acyl-carrier protein] + H2O (R04428, EC 4.2.1.59). Catalysed by 3-hydroxyacyl-[acyl-carrier protein] dehydratase / trans-2-decenoyl-[acyl-carrier protein] isomerase: fabA (DR96_2428); 3-hydroxyacyl-[acyl-carrier-protein] dehydratase: fabZ (DR96_280).
Step 4: But-2-enoyl-[acyl-carrier protein] <=> Butyryl-[acp]. Butyryl-[acp] + NAD+ <=> But-2-enoyl-[acyl-carrier protein] + NADH + H+ (R04429, EC 1.3.1.9). Catalysed by enoyl-[acyl-carrier protein] reductase I: fabI (DR96_2840). Alternatively: Butyryl-[acp] + NADP+ <=> But-2-enoyl-[acyl-carrier protein] + NADPH + H+ (R04430, EC 1.3.1.10). Catalysed by enoyl-[acyl-carrier protein] reductase I: fabI.
Step 5: Butyryl-[acp] + Malonyl-[acyl-carrier protein] => 3-Oxohexanoyl-[acp]. Butyryl-[acp] + Malonyl-[acyl-carrier protein] <=> 3-Oxohexanoyl-[acp] + CO2 + Acyl-carrier protein (R04952, EC 2.3.1.179, 2.3.1.41). Catalysed by 3-oxoacyl-[acyl-carrier-protein] synthase I: fabB; 3-oxoacyl-[acyl-carrier-protein] synthase II: fabF.
Step 6: 3-Oxohexanoyl-[acp] <=> (3R)-3-Hydroxyhexanoyl-[acyl-carrier protein]. (3R)-3-Hydroxyhexanoyl-[acyl-carrier protein] + NADP+ <=> 3-Oxohexanoyl-[acp] + NADPH + H+ (R04953, EC 1.1.1.100). Catalysed by 3-oxoacyl-[acyl-carrier protein] reductase: DR96_1175, DR96_1411, fabG.
Step 7: (3R)-3-Hydroxyhexanoyl-[acyl-carrier protein] <=> trans-Hex-2-enoyl-[acp]. (3R)-3-Hydroxyhexanoyl-[acyl-carrier protein] <=> trans-Hex-2-enoyl-[acp] + H2O (R04954, EC 4.2.1.59). Catalysed by 3-hydroxyacyl-[acyl-carrier protein] dehydratase / trans-2-decenoyl-[acyl-carrier protein] isomerase: fabA; 3-hydroxyacyl-[acyl-carrier-protein] dehydratase: fabZ.
Step 8: trans-Hex-2-enoyl-[acp] <=> Hexanoyl-[acp]. Hexanoyl-[acp] + NAD+ <=> trans-Hex-2-enoyl-[acp] + NADH + H+ (R04955, EC 1.3.1.9). Catalysed by enoyl-[acyl-carrier protein] reductase I: fabI. Alternatively: Hexanoyl-[acp] + NADP+ <=> trans-Hex-2-enoyl-[acp] + NADPH + H+ (R04956, EC 1.3.1.10). Catalysed by enoyl-[acyl-carrier protein] reductase I: fabI.
Step 9: Hexanoyl-[acp] + Malonyl-[acyl-carrier protein] => 3-Oxooctanoyl-[acp]. Hexanoyl-[acp] + Malonyl-[acyl-carrier protein] <=> 3-Oxooctanoyl-[acp] + CO2 + Acyl-carrier protein (R04957, EC 2.3.1.179, 2.3.1.41). Catalysed by 3-oxoacyl-[acyl-carrier-protein] synthase I: fabB; 3-oxoacyl-[acyl-carrier-protein] synthase II: fabF.
Step 10: 3-Oxooctanoyl-[acp] <=> (3R)-3-Hydroxyoctanoyl-[acyl-carrier protein]. (3R)-3-Hydroxyoctanoyl-[acyl-carrier protein] + NADP+ <=> 3-Oxooctanoyl-[acp] + NADPH + H+ (R04536, EC 1.1.1.100). Catalysed by 3-oxoacyl-[acyl-carrier protein] reductase: DR96_1175, DR96_1411, fabG.
Step 11: (3R)-3-Hydroxyoctanoyl-[acyl-carrier protein] <=> trans-Oct-2-enoyl-[acp]. (3R)-3-Hydroxyoctanoyl-[acyl-carrier protein] <=> trans-Oct-2-enoyl-[acp] + H2O (R04537, EC 4.2.1.59). Catalysed by 3-hydroxyacyl-[acyl-carrier protein] dehydratase / trans-2-decenoyl-[acyl-carrier protein] isomerase: fabA; 3-hydroxyacyl-[acyl-carrier-protein] dehydratase: fabZ.
Step 12: trans-Oct-2-enoyl-[acp] <=> Octanoyl-[acp]. Octanoyl-[acp] + NAD+ <=> trans-Oct-2-enoyl-[acp] + NADH + H+ (R04958, EC 1.3.1.9). Catalysed by enoyl-[acyl-carrier protein] reductase I: fabI. Alternatively: Octanoyl-[acp] + NADP+ <=> trans-Oct-2-enoyl-[acp] + NADPH + H+ (R04959, EC 1.3.1.10). Catalysed by enoyl-[acyl-carrier protein] reductase I: fabI.
Step 13: Octanoyl-[acp] + Malonyl-[acyl-carrier protein] => 3-Oxodecanoyl-[acp]. Octanoyl-[acp] + Malonyl-[acyl-carrier protein] <=> 3-Oxodecanoyl-[acp] + CO2 + Acyl-carrier protein (R04960, EC 2.3.1.179, 2.3.1.41). Catalysed by 3-oxoacyl-[acyl-carrier-protein] synthase I: fabB; 3-oxoacyl-[acyl-carrier-protein] synthase II: fabF.
Step 14: 3-Oxodecanoyl-[acp] <=> (3R)-3-Hydroxydecanoyl-[acyl-carrier protein]. (3R)-3-Hydroxydecanoyl-[acyl-carrier protein] + NADP+ <=> 3-Oxodecanoyl-[acp] + NADPH (R04534, EC 1.1.1.100). Catalysed by 3-oxoacyl-[acyl-carrier protein] reductase: DR96_1175, DR96_1411, fabG.
Step 15: (3R)-3-Hydroxydecanoyl-[acyl-carrier protein] <=> trans-Dec-2-enoyl-[acp]. (3R)-3-Hydroxydecanoyl-[acyl-carrier protein] <=> trans-Dec-2-enoyl-[acp] + H2O (R04535, EC 4.2.1.59). Catalysed by 3-hydroxyacyl-[acyl-carrier protein] dehydratase / trans-2-decenoyl-[acyl-carrier protein] isomerase: fabA; 3-hydroxyacyl-[acyl-carrier-protein] dehydratase: fabZ.
Step 16: trans-Dec-2-enoyl-[acp] <=> Decanoyl-[acp]. Decanoyl-[acp] + NAD+ <=> trans-Dec-2-enoyl-[acp] + NADH + H+ (R04961, EC 1.3.1.9). Catalysed by enoyl-[acyl-carrier protein] reductase I: fabI. Alternatively: Decanoyl-[acp] + NADP+ <=> trans-Dec-2-enoyl-[acp] + NADPH + H+ (R04962, EC 1.3.1.10). Catalysed by enoyl-[acyl-carrier protein] reductase I: fabI.
Step 17: Decanoyl-[acp] + Malonyl-[acyl-carrier protein] => 3-Oxododecanoyl-[acp]. Decanoyl-[acp] + Malonyl-[acyl-carrier protein] <=> 3-Oxododecanoyl-[acp] + CO2 + Acyl-carrier protein (R04963, EC 2.3.1.179, 2.3.1.41). Catalysed by 3-oxoacyl-[acyl-carrier-protein] synthase I: fabB; 3-oxoacyl-[acyl-carrier-protein] synthase II: fabF.
Step 18: 3-Oxododecanoyl-[acp] <=> (3R)-3-Hydroxydodecanoyl-[acyl-carrier protein]. (3R)-3-Hydroxydodecanoyl-[acyl-carrier protein] + NADP+ <=> 3-Oxododecanoyl-[acp] + NADPH + H+ (R04964, EC 1.1.1.100). Catalysed by 3-oxoacyl-[acyl-carrier protein] reductase: DR96_1175, DR96_1411, fabG.
Step 19: (3R)-3-Hydroxydodecanoyl-[acyl-carrier protein] <=> trans-Dodec-2-enoyl-[acp]. (3R)-3-Hydroxydodecanoyl-[acyl-carrier protein] <=> trans-Dodec-2-enoyl-[acp] + H2O (R04965, EC 4.2.1.59). Catalysed by 3-hydroxyacyl-[acyl-carrier protein] dehydratase / trans-2-decenoyl-[acyl-carrier protein] isomerase: fabA; 3-hydroxyacyl-[acyl-carrier-protein] dehydratase: fabZ.
Step 20: trans-Dodec-2-enoyl-[acp] <=> Dodecanoyl-[acyl-carrier protein]. Dodecanoyl-[acyl-carrier protein] + NAD+ <=> trans-Dodec-2-enoyl-[acp] + NADH + H+ (R04724, EC 1.3.1.9). Catalysed by enoyl-[acyl-carrier protein] reductase I: fabI. Alternatively: Dodecanoyl-[acyl-carrier protein] + NADP+ <=> trans-Dodec-2-enoyl-[acp] + NADPH + H+ (R04725, EC 1.3.1.10). Catalysed by enoyl-[acyl-carrier protein] reductase I: fabI.
Step 21: Dodecanoyl-[acyl-carrier protein] + Malonyl-[acyl-carrier protein] => 3-Oxotetradecanoyl-[acp]. Dodecanoyl-[acyl-carrier protein] + Malonyl-[acyl-carrier protein] <=> 3-Oxotetradecanoyl-[acp] + CO2 + Acyl-carrier protein (R04726, EC 2.3.1.179, 2.3.1.41). Catalysed by 3-oxoacyl-[acyl-carrier-protein] synthase I: fabB; 3-oxoacyl-[acyl-carrier-protein] synthase II: fabF.
Step 22: 3-Oxotetradecanoyl-[acp] <=> (3R)-3-Hydroxytetradecanoyl-[acyl-carrier protein]. (3R)-3-Hydroxytetradecanoyl-[acyl-carrier protein] + NADP+ <=> 3-Oxotetradecanoyl-[acp] + NADPH + H+ (R04566, EC 1.1.1.100). Catalysed by 3-oxoacyl-[acyl-carrier protein] reductase: DR96_1175, DR96_1411, fabG.
Step 23: (3R)-3-Hydroxytetradecanoyl-[acyl-carrier protein] <=> trans-Tetradec-2-enoyl-[acp]. (3R)-3-Hydroxytetradecanoyl-[acyl-carrier protein] <=> trans-Tetradec-2-enoyl-[acp] + H2O (R04568, EC 4.2.1.59). Catalysed by 3-hydroxyacyl-[acyl-carrier protein] dehydratase / trans-2-decenoyl-[acyl-carrier protein] isomerase: fabA; 3-hydroxyacyl-[acyl-carrier-protein] dehydratase: fabZ.
Step 24: trans-Tetradec-2-enoyl-[acp] <=> Tetradecanoyl-[acp]. Tetradecanoyl-[acp] + NAD+ <=> trans-Tetradec-2-enoyl-[acp] + NADH + H+ (R04966, EC 1.3.1.9). Catalysed by enoyl-[acyl-carrier protein] reductase I: fabI. Alternatively: Tetradecanoyl-[acp] + NADP+ <=> trans-Tetradec-2-enoyl-[acp] + NADPH + H+ (R04967, EC 1.3.1.10). Catalysed by enoyl-[acyl-carrier protein] reductase I: fabI.
Step 25: Tetradecanoyl-[acp] + Malonyl-[acyl-carrier protein] => 3-Oxohexadecanoyl-[acp]. Tetradecanoyl-[acp] + Malonyl-[acyl-carrier protein] <=> 3-Oxohexadecanoyl-[acp] + CO2 + Acyl-carrier protein (R04968, EC 2.3.1.179, 2.3.1.41). Catalysed by 3-oxoacyl-[acyl-carrier-protein] synthase I: fabB; 3-oxoacyl-[acyl-carrier-protein] synthase II: fabF.
Step 26: 3-Oxohexadecanoyl-[acp] <=> (3R)-3-Hydroxypalmitoyl-[acyl-carrier protein]. (3R)-3-Hydroxypalmitoyl-[acyl-carrier protein] + NADP+ <=> 3-Oxohexadecanoyl-[acp] + NADPH + H+ (R04543, EC 1.1.1.100). Catalysed by 3-oxoacyl-[acyl-carrier protein] reductase: DR96_1175, DR96_1411, fabG.
Step 27: (3R)-3-Hydroxypalmitoyl-[acyl-carrier protein] <=> trans-Hexadec-2-enoyl-[acp]. (3R)-3-Hydroxypalmitoyl-[acyl-carrier protein] <=> trans-Hexadec-2-enoyl-[acp] + H2O (R04544, EC 4.2.1.59). Catalysed by 3-hydroxyacyl-[acyl-carrier protein] dehydratase / trans-2-decenoyl-[acyl-carrier protein] isomerase: fabA; 3-hydroxyacyl-[acyl-carrier-protein] dehydratase: fabZ.
Step 28: trans-Hexadec-2-enoyl-[acp] <=> Hexadecanoyl-[acp]. Hexadecanoyl-[acp] + NAD+ <=> trans-Hexadec-2-enoyl-[acp] + NADH + H+ (R04969, EC 1.3.1.9). Catalysed by enoyl-[acyl-carrier protein] reductase I: fabI. Alternatively: Hexadecanoyl-[acp] + NADP+ <=> trans-Hexadec-2-enoyl-[acp] + NADPH + H+ (R04970, EC 1.3.1.10). Catalysed by enoyl-[acyl-carrier protein] reductase I: fabI.

Fatty acid biosynthesis, initiation (module M00082, complete in this genome):
Step 1: Acetyl-CoA <=> Malonyl-CoA. ATP + Acetyl-CoA + HCO3- <=> ADP + Orthophosphate + Malonyl-CoA (R00742, EC 6.4.1.2). Catalysed by acetyl-CoA carboxylase, biotin carboxylase subunit: accC (DR96_498); acetyl-CoA carboxylase carboxyl transferase subunit alpha: accA (DR96_275), accA (DR96_3044); acetyl-CoA carboxylase carboxyl transferase subunit beta: accD (DR96_3673); acetyl-CoA carboxylase biotin carboxyl carrier protein: accB (DR96_497); acetyl-CoA/propionyl-CoA/long-chain acyl-CoA carboxylase, biotin carboxylase, biotin carboxyl carrier protein: DR96_3563.
Step 2: Malonyl-CoA => Malonyl-[acyl-carrier protein]. Malonyl-CoA + Acyl-carrier protein <=> CoA + Malonyl-[acyl-carrier protein] (R01626, EC 2.3.1.39). Catalysed by [acyl-carrier-protein] S-malonyltransferase: fabD (DR96_3499).
Step 3: From the substrate of step 1: Acetyl-CoA => Acetyl-[acyl-carrier protein]. Reaction R01624. No gene is listed for this step.
Step 4: Acetyl-[acyl-carrier protein] + Malonyl-[acyl-carrier protein] => Acetoacetyl-[acp]. Reaction R04355 (fabB, fabF), as in step 1 of module M00083.
Alternative to steps 3-4: Acetyl-CoA + Malonyl-[acyl-carrier protein] => Acetoacetyl-[acp]. Acetyl-CoA + Malonyl-[acyl-carrier protein] <=> Acetoacetyl-[acp] + CoA + CO2 (R10707, EC 2.3.1.180). Catalysed by 3-oxoacyl-[acyl-carrier-protein] synthase III: fabH (DR96_3500), DR96_92.

Further reactions:
Hexadecanoic acid => Palmitoyl-CoA. ATP + Hexadecanoic acid + CoA <=> AMP + Palmitoyl-CoA + Diphosphate (R01280, EC 6.2.1.3). Catalysed by long-chain-fatty-acid---CoA ligase: fadD (DR96_2976), DR96_3945.
Acyl-[acyl-carrier protein] + Malonyl-[acyl-carrier protein] => 3-Oxoacyl-[acyl-carrier protein]. Acyl-[acyl-carrier protein] + Malonyl-[acyl-carrier protein] <=> 3-Oxoacyl-[acyl-carrier protein] + CO2 + Acyl-carrier protein (R02768, EC 2.3.1.179, 2.3.1.41). Catalysed by 3-oxoacyl-[acyl-carrier-protein] synthase I: fabB; 3-oxoacyl-[acyl-carrier-protein] synthase II: fabF.
3-Oxoacyl-[acyl-carrier protein] <=> (3R)-3-Hydroxyacyl-[acyl-carrier protein]. (3R)-3-Hydroxyacyl-[acyl-carrier protein] + NADP+ <=> 3-Oxoacyl-[acyl-carrier protein] + NADPH + H+ (R02767, EC 1.1.1.100). Catalysed by 3-oxoacyl-[acyl-carrier protein] reductase: DR96_1175, DR96_1411, fabG.
(3R)-3-Hydroxyacyl-[acyl-carrier protein] <=> trans-2,3-Dehydroacyl-[acyl-carrier protein]. (3R)-3-Hydroxyacyl-[acyl-carrier protein] <=> trans-2,3-Dehydroacyl-[acyl-carrier protein] + H2O (R10208, EC 4.2.1.59). Catalysed by 3-hydroxyacyl-[acyl-carrier protein] dehydratase / trans-2-decenoyl-[acyl-carrier protein] isomerase: fabA; 3-hydroxyacyl-[acyl-carrier-protein] dehydratase: fabZ.
trans-2,3-Dehydroacyl-[acyl-carrier protein] <=> Acyl-[acyl-carrier protein]. Acyl-[acyl-carrier protein] + NAD+ <=> trans-2,3-Dehydroacyl-[acyl-carrier protein] + NADH + H+ (R01403, EC 1.3.1.9). Catalysed by enoyl-[acyl-carrier protein] reductase I: fabI.
trans-2,3-Dehydroacyl-[acyl-carrier protein] <=> Acyl-[acyl-carrier protein]. Acyl-[acyl-carrier protein] + NADP+ <=> trans-2,3-Dehydroacyl-[acyl-carrier protein] + NADPH + H+ (R01404, EC 1.3.1.10). Catalysed by enoyl-[acyl-carrier protein] reductase I: fabI.
Hexadecanoyl-[acp] + Malonyl-[acyl-carrier protein] => 3-Oxostearoyl-[acp]. Hexadecanoyl-[acp] + Malonyl-[acyl-carrier protein] <=> 3-Oxostearoyl-[acp] + Acyl-carrier protein + CO2 (R07762, EC 2.3.1.179, 2.3.1.41). Catalysed by 3-oxoacyl-[acyl-carrier-protein] synthase I: fabB; 3-oxoacyl-[acyl-carrier-protein] synthase II: fabF.
3-Oxostearoyl-[acp] <=> (3R)-3-Hydroxyoctadecanoyl-[acyl-carrier protein]. 3-Oxostearoyl-[acp] + NADPH + H+ <=> (3R)-3-Hydroxyoctadecanoyl-[acyl-carrier protein] + NADP+ (R07763, EC 1.1.1.100). Catalysed by 3-oxoacyl-[acyl-carrier protein] reductase: DR96_1175, DR96_1411, fabG.
(3R)-3-Hydroxyoctadecanoyl-[acyl-carrier protein] <=> (2E)-Octadecenoyl-[acp]. (3R)-3-Hydroxyoctadecanoyl-[acyl-carrier protein] <=> (2E)-Octadecenoyl-[acp] + H2O (R07764, EC 2.3.1.-, 4.2.1.-). Catalysed by 3-hydroxyacyl-[acyl-carrier-protein] dehydratase: fabZ.
(2E)-Octadecenoyl-[acp] <=> Octadecanoyl-[acyl-carrier protein]. (2E)-Octadecenoyl-[acp] + NADH + H+ <=> Octadecanoyl-[acyl-carrier protein] + NAD+ (R07765, EC 1.3.1.9). Catalysed by enoyl-[acyl-carrier protein] reductase I: fabI.
trans-Dec-2-enoyl-[acp] <=> cis-Dec-3-enoyl-[acp] (R07639, EC 5.3.3.14). Catalysed by 3-hydroxyacyl-[acyl-carrier protein] dehydratase / trans-2-decenoyl-[acyl-carrier protein] isomerase: fabA.
Long-chain fatty acid => Long-chain acyl-CoA. ATP + Long-chain fatty acid + CoA <=> AMP + Diphosphate + Long-chain acyl-CoA (R00390, EC 6.2.1.3). Catalysed by long-chain-fatty-acid---CoA ligase: fadD, DR96_3945.

Other genes on the map:
DR96_1237: phosphopantetheine attachment site family protein [K02078]
acpP (DR96_3497): acyl carrier protein [K02078]

Modules complete in this genome:
beta-Oxidation, acyl-CoA synthesis (M00086)
Fatty acid biosynthesis, initiation (M00082)
Fatty acid biosynthesis, elongation (M00083)
